Results_151012_ethanol_0.25_iMM904_NADcorrected_1127_FTHFLm (tlawrence3/Tasmanian-Devil): Nucleotides
Organism: Saccharomyces cerevisiae S288C
3 reactions and 3 genes.
The model file names no subsystems; reactions are grouped by the subsystem or pathway that their identifiers have in BiGG, VMH, KEGG or MetaCyc, so a group may be only a fragment of its pathway.

1. Adentylate kinase  GTP (R_ADK3m), EC 2.7.4.10, 2.7.4.4
   AMP + GTP <=> ADP + GDP  (mitochondrion)
   Genes: ADK2

2. Adenosine monophosphate deaminase (R_AMPDA), EC 3.5.4.17, 3.5.4.6
   AMP + H2O + H => IMP + Ammonium  (cytosol)
   Genes: AMD1

3. Sulfate adenylyltransferase (R_SADT), EC 2.7.7.4
   ATP + H + Sulfate => Adenosine 5 phosphosulfate + Diphosphate  (cytosol)
   Genes: MET3

Genes: ADK2, AMD1, MET3